Limosilactobacillus_frumenti_MAG_01_testmultiplegenomes (TheMEMOLab/SalmonMicrobialGenomeAtlas_SMGA): Exchange/demand reaction
Organism: Limosilactobacillus frumenti
109 reactions.
The model file names no subsystems; reactions are grouped by the subsystem or pathway that their identifiers have in BiGG, VMH, KEGG or MetaCyc, so a group may be only a fragment of its pathway.

reaction | equation | compartment | EC | gene rule | PMID
DM_atp_c_ | ATP + H2O → H+ + ADP + Phosphate | cytosol | - | - | -
Boundary reactions, extracellular space, both ways: 1,2-Diacyl-sn-glycerol (dioctadecanoyl, n-C18:0); 26dap_M; 4-Hydroxybenzoate; Acetate; N-Acetyl-D-glucosamine; S-Ribosyl-L-homocysteine; D-Alanine; L-Alanine; alaasp; alagln; alaglu; L-alanylglycine; L alaninylhistidine; L alaninylleucine; L alaninylthreonine; S-Adenosyl-L-methionine; D Arabinose; L-Arabinose; Arbutin; L-Arginine; L-Asparagine; L-Aspartate; Biotin; Calcium; Cob(I)alamin; Cadmium; Cellobiose; Cys Gly; Chloride; CO2; Co2+; Copper; L-Cysteine; Dodecanoate (n-C12:0); Iron (Fe3+); Folate; Formate; D-Fructose; D-Galactose; Galactitol; D-Glucosamine; D-Glucose; L-Glutamine; L-Glutamate; Glycine; glyasn; glyasp; Glycerol 3-phosphate; glycys; L glycinylglutamine; L glycinylglutamate; Glycylleucine; L Glycinylmethionine; Glycylphenylalanine; Glycylproline; glytyr; H+; Hydrogen; H2O; Mercury charged 2; L-Histidine; L-Isoleucine; Potassium; L-Leucine; L-Lysine; Maltose; D-Mannose; Methanol; D-Methionine; L-Methionine; metala; L-methionine-R-sulfoxide; L-Methionine Sulfoxide; Magnesium; Manganese; D-Mannitol; Sodium; Nicotinate; O2; Ornithine; Pb; L-Phenylalanine; Protoheme; Phosphate; pnto_R; L-Proline; Putrescine; Pyridoxal; Riboflavin; Salicin; D-Sorbitol; D-Serine; L-Serine; Sulfate; Spermidine; Sucrose; Thiamin; L-Threonine; Trehalose; L-Tryptophan; Tetradecanoate (n-C14:0); L-Tyrosine; Uracil; L-Valine; Xanthine; D-Xylose; Zinc.
Boundary reactions, cytosol, both ways: Biomass: total.